Inositol phosphate metabolism - Hymenobacter sp. DG25A
KEGG pathway hye00562
Organism: Hymenobacter sp. DG25A (Prokaryotes > Bacteria > Bacteroidota > Hymenobacter)
Projected from a reference pathway through KEGG orthologs, so not all of it need apply to this organism.
Class: Metabolism > Carbohydrate metabolism

Reactions:
  1D-myo-Inositol 3-phosphate => myo-Inositol. 1D-myo-Inositol 3-phosphate + H2O <=> myo-Inositol + Orthophosphate (R01187, EC 3.1.3.25). Catalysed by myo-inositol-1(or 4)-monophosphatase: AM218_14395.
  Inositol 1-phosphate => myo-Inositol. Inositol 1-phosphate + H2O <=> myo-Inositol + Orthophosphate (R01185, EC 3.1.3.25). Catalysed by myo-inositol-1(or 4)-monophosphatase: AM218_14395.
  Glycerone phosphate => D-Glyceraldehyde 3-phosphate. D-Glyceraldehyde 3-phosphate <=> Glycerone phosphate (R01015, EC 5.3.1.1). Catalysed by triosephosphate isomerase (TIM): AM218_12200.
  myo-Inositol 4-phosphate => myo-Inositol. myo-Inositol 4-phosphate + H2O <=> myo-Inositol + Orthophosphate (R01186, EC 3.1.3.25). Catalysed by myo-inositol-1(or 4)-monophosphatase: AM218_14395.
